Results_151012_ethanol_0.25_iMM904_NADcorrected_1127_FTHFLm_g_m_n_c (tlawrence3/Tasmanian-Devil), a genome-scale metabolic model of Saccharomyces cerevisiae S288C: subsystems with one or two reactions
The model file names no subsystems; reactions are grouped by the subsystem or pathway that their identifiers have in BiGG, VMH, KEGG or MetaCyc, so a group may be only a fragment of its pathway.

Propanoate metabolism
- 2_Hydroxybutyrate <=> 2_Oxobutanoate in the cytosol. 2 HydroxybutyrateNAD oxidoreductase (EC 1.1.1.27), no gene assigned.

Transport of unknown mechanism
- 4_Aminobenzoate [cytosol] <=> 4_Aminobenzoate [extracellular space]. 4 Aminobenzoate mitochondrial transport via diffusion, no gene assigned.

Lysine metabolism
- 2_Oxoadipate + L_Glutamate <=> L 2 Aminoadipate + 2_Oxoglutarate in the cytosol. 2 aminoadipate transaminase (EC 2.6.1.39), no gene assigned.

Tryptophan metabolism
- 2 Acetyl_CoA => Acetoacetyl_CoA + Coenzyme_A in the mitochondrion. Acetyl CoA C acetyltransferase  mitochondrial (EC 2.3.1.9), encoded by ERG10.
- 2_Oxoglutarate + L_Tryptophan <=> L_Glutamate + Indolepyruvate in the cytosol. Tryptophan transaminase (EC 2.6.1.27), encoded by ARO8 or ARO9.

Aminosugars metabolism
- Acetyl_CoA + D Glucosamine 6 phosphate <=> N Acetyl D glucosamine 6 phosphate + Coenzyme_A in the cytosol. N acetylglucosamine 6 phosphate synthase (EC 2.3.1.4), encoded by GNA1.
- N Acetyl D glucosamine 6 phosphate <=> N Acetyl D glucosamine 1 phosphate in the cytosol. Phosphoacetylglucosamine mutase (EC 5.4.2.3), encoded by PCM1.

Pantothenate and CoA biosynthesis
- Coenzyme_A => Pantetheine 4 phosphate + Adenosine 3 5 bisphosphate in the mitochondrion. Acyl carrier protein synthase  mitochondrial (EC 3, 3.6.1.-), encoded by PPT2.

Urea cycle/amino group metabolism
- N Acetyl L glutamyl 5 phosphate => N Acetyl L glutamate 5 semialdehyde in the mitochondrion. N acetyl g glutamyl phosphate reductase  irreversible  mitochondrial (EC 1.2.1.38), encoded by ARG56.
- L_Arginine => Ornithine + Urea in the cytosol. Arginase (EC 3.5.3.1), encoded by CAR1.

Histidine metabolism
- Allantoate <=> Ureidoglycolate + Urea in the cytosol. Allantoate amidinohydrolase  reversible (EC 3.5.3.4), encoded by DAL2.

Nitrogen metabolism
- Bicarbonate + Urea <=> Allophanate in the cytosol. Urea carboxylase (EC 6.3.4.6), encoded by DUR12.
- Allophanate => 2 CO2 in the cytosol. Allophanate hydrolase (EC 3.5.1.54), encoded by DUR12.

Pentose and glucuronate interconversions
- L_Arabinose => L_Arabinitol in the cytosol. Arabinose reductase (EC 1.1.1.2, 1.1.1.21), encoded by GRE3.
- Xylitol => D_Xylulose in the cytosol. Xylitol dehydrogenase  D xyulose forming (EC 1.1.1.14, 1.1.1.9), encoded by XYL2.

Asparagine metabolism
- L_Asparagine => L_Aspartate in the extracellular space. L asparaginase  extracellular (EC 3.5.1.1, 3.5.1.38, 3.5.5.4), encoded by ASP3-4 or ASP3-3 or ASP3-2 or ASP3-1.

Purine and Pyrimidine Biosynthesis
- 2 AMP => P1 P4 Bis 5 adenosyl tetraphosphate in the cytosol. ATP adenylyltransferase (EC 2.7.7.53), encoded by APA2.

Butanoate metabolism
- R R 2 3 Butanediol <=> R Acetoin in the cytosol. R R  butanediol dehydrogenase (EC 1.1.1.4), encoded by BDH1.
- CO2 <=> Bicarbonate in the cytosol. HCO3 equilibration reaction (EC 4.2.1.1), no gene assigned.

Steroid biosynthesis
- Ergosta 5 7 22 24 28 tetraen 3beta ol => Ergosterol in the endoplasmic reticulum. C s24 sterol reductase  endoplamic reticular (EC 1.3.1.71), encoded by ERG4.

Fatty Acid Metabolism
- O_Acetylcarnitine + Coenzyme_A <=> Acetyl_CoA + L_Carnitine in the mitochondrion. Carnitine O aceyltransferase  mitochondrial (EC 2.3.1.7), encoded by CAT2.

Carnitine shuttle
- Acetyl_CoA + L_Carnitine <=> O_Acetylcarnitine + Coenzyme_A in the cytosol. Carnitine O acetyltransferase (EC 2.3.1.7), encoded by YAT1 or YAT2.

Glycoprotein Metabolism
- Dolichol_phosphate [cytosol] + GDP D mannose [cytosol] => Dolichyl phosphate D mannose [endoplasmic reticulum] + GMP [cytosol]. Dolichyl phosphate D mannosyltransferase, encoded by DPM1.
- Dolichyl phosphate D mannose => Dolichol_phosphate + Mannan in the endoplasmic reticulum. Dolichyl phosphate mannose  protein mannosyltransferase  endoplasmic reticular, encoded by (PMT1 and PMT2) or PMT3 or PMT4 or PMT5 or PMT6.

Methane metabolism
- Formate => CO2 in the cytosol. Formate dehydrogenase (EC 1.2.1.2), encoded by FDH1 or FDH2 or YPL276W.

Cholesterol metabolism
- Farnesyl_diphosphate + Isopentenyl_diphosphate => Geranylgeranyl_diphosphate in the cytosol. Farnesyltranstransferase (EC 2.5.1.29), encoded by BTS1.
- Coenzyme_A + Hydroxymethylglutaryl_CoA <=> Acetoacetyl_CoA + Acetyl_CoA in the mitochondrion. Hydroxymethylglutaryl CoA synthase  mitochondrial (EC 2.3.3.10), encoded by ERG13.

Glycerophospholipid metabolism
- Dihydroxyacetone_phosphate => Glycerol 3 phosphate in the cytosol. Glycerol 3 phosphate dehydrogenase  NAD (EC 1.1.1.8, 1.1.1.94), encoded by GPD1.

Glycerolipid metabolism
- Glycerol 3 phosphate => Dihydroxyacetone_phosphate in the mitochondrion. Glycerol 3 phosphate dehydrogenase  FAD   mitochondrial (EC 1.1.5.3, 1.1.99.5), encoded by GUT2.

Proline Metabolism
- L Glutamate 5 semialdehyde <=> 1 Pyrroline 5 carboxylate in the mitochondrion. L glutamate 5 semialdehyde dehydratase  reversible  mitochondrial, no gene assigned.
- L Glutamate 5 semialdehyde => L_Glutamate in the mitochondrion. D1 pyrroline 5 carboxylate dehydrogenase  mitochondrial (EC 1.5.1.12), encoded by PUT2.

Galactose metabolism
- D Glucose 1 phosphate + UMP <=> UDPglucose in the cytosol. R_GALU, encoded by UGP1 or YHL012W.

Terpenoid backbone biosynthesis
- Geranylgeranyl_diphosphate + Isopentenyl_diphosphate => all trans Pentaprenyl diphosphate in the cytosol. Geranylgeranyltranstransferase (EC 2.5.1.81), no gene assigned.

Glutathione metabolism
- 2 Reduced_glutathione <=> Oxidized_glutathione in the cytosol. R_GTHP, encoded by GRX2 or GRX1 or GPX2 or HYR1 or GPX1.

--
- CO2 <=> Bicarbonate in the nucleus. HCO3 equilibrium reaction  nuclear (EC 4.2.1.1), no gene assigned.

NAD Biosynthesis
- NAD+ => NADP+ in the mitochondrion. NAD kinase  mitochondrial (EC 2.7.1.23), encoded by YEF1 or UTR1 or POS5.
- NADP+ => NAD+ in the mitochondrion. NADP phosphatase (EC 3.1.3.-, 3.1.3.1, 3.1.3.2), no gene assigned.

Purine metabolism
- IDP <=> ITP in the cytosol. Nucleoside diphosphate kinase  ATPIDP (EC 2.7.4.6), encoded by YNK1.

TCA cycle
- Bicarbonate + Pyruvate => Oxaloacetate in the cytosol. Pyruvate carboxylase (EC 6.4.1.1), encoded by PYC1 or PYC2.

Aromatic Compounds Degradation, Phenylacetyl CoA Catabolom
- Phenylpyruvate => CO2 + Phenylacetaldehyde in the cytosol. Phenylpyruvate decarboxylase (EC 4.1.1.-, 4.1.1.43), encoded by PDC1 or PDC5 or PDC6 or ARO10.

D-Alanine metabolism
- Pyruvate [cytosol] <=> Pyruvate [peroxisome]. Pyruvate peroxisomal transport via proton symport, no gene assigned.

Methionine and cysteine metabolism
- Acetyl_CoA + L_Serine => O Acetyl L serine + Coenzyme_A in the cytosol. R_SERATi, no gene assigned.

Cofactor and Prosthetic Group Metabolism
- Reduced_thioredoxin => Oxidized_thioredoxin in the cytosol. Hydrogen peroxide reductase (thioredoxin) (EC 1.11.1.15, 1.11.1.16), encoded by (TRX1 and TSA2) or (TRX2 and TSA2).

Xylose Metabolism
- D_Xylose => Xylitol in the cytosol. Xylose reductase (EC 1.1.1.21, 1.1.1.307), encoded by GRE3.